# Xylene degradation - Streptomyces malaysiensis subsp. malaysiensis CGMCC0516
KEGG pathway sauo00622
Organism: Streptomyces malaysiensis subsp. malaysiensis CGMCC0516 (Prokaryotes > Bacteria > Actinomycetota > Streptomyces)
Projected from a reference pathway through KEGG orthologs, so not all of it need apply to this organism.
Only part of this genome's gene assignments is listed here.
Class: Metabolism > Xenobiotics biodegradation and metabolism

Reactions:
- 2-Hydroxy-2,4-pentadienoate => 4-Hydroxy-2-oxopentanoate. 2-Hydroxy-2,4-pentadienoate + H2O <=> 4-Hydroxy-2-oxopentanoate (R02601, EC 4.2.1.80). Catalysed by 2-keto-4-pentenoate hydratase: BV401_08730, BV401_37140.
- 4-Hydroxy-2-oxopentanoate => Pyruvate + Acetaldehyde. Acetaldehyde + Pyruvate <=> 4-Hydroxy-2-oxopentanoate (R00750, EC 4.1.3.39). Catalysed by 4-hydroxy 2-oxovalerate aldolase: BV401_37150.
- Acetaldehyde <=> Acetyl-CoA. Acetaldehyde + CoA + NAD+ <=> Acetyl-CoA + NADH + H+ (R00228, EC 1.2.1.10). Catalysed by acetaldehyde dehydrogenase: BV401_37145.
- 2-Hydroxy-5-methyl-cis,cis-muconate <=> 2-Oxo-5-methyl-cis-muconate (R05389, EC 5.3.2.6). Catalysed by 4-oxalocrotonate tautomerase: BV401_06535.
- 2-Hydroxy-5-methyl-cis,cis-muconic semialdehyde => 2-Hydroxy-cis-hex-2,4-dienoate. 2-Hydroxy-5-methyl-cis,cis-muconic semialdehyde + H2O <=> Formate + 2-Hydroxy-cis-hex-2,4-dienoate (R05865, EC 3.7.1.9). Catalysed by 2-hydroxymuconate-semialdehyde hydrolase: BV401_09860.
